Glycosphingolipid biosynthesis-lacto and neolacto series in an organism or community that the file does not name
Subsystem of HepG2 (SysBioChalmers/EnzymeConstrained_humanModels), a genome-scale metabolic model of an organism or community that the file does not name. It holds 51 reactions and 27 genes.

1. Lactosylceramide 1, 3-N-Acetyl-Beta-D-Glucosaminyltransferase, EC 2.4.1.206
   LacCer pool + UDP-N-acetylglucosamine -> lc3Cer + UDP  (cytosol)
   Genes: B3GNT5

2. Glucosaminylgalactosylglucosylceramide Beta-Galactosyltransferase, EC 2.4.1.86
   lc3Cer + UDP-galactose -> lc4Cer + UDP  (cytosol)
   Genes: B3GALT2 or B3GALT1 or B3GALT5

3. HMR_0861, EC 2.4.99.6
   CMP-N-acetylneuraminate + lc4Cer -> 3-isoLM1 + CMP  (cytosol)
   Genes: ST3GAL4 or ST3GAL3

4. HMR_0862, EC 2.4.1.65
   3-isoLM1 + GDP-L-fucose -> fuc-3-isoLM1 + GDP  (cytosol)
   Genes: FUT5 or FUT6 or FUT3

5. HMR_0863, EC 2.4.1.65
   GDP-L-fucose + lc4Cer -> fuc-Lc4Cer + GDP  (cytosol)
   Genes: FUT5 or FUT6 or FUT3

6. Galactoside 2-Alpha-L-Fucosyltransferase, EC 2.4.1.69
   GDP-L-fucose + lc4Cer -> GDP + IV2Fuc-Lc4Cer  (cytosol)
   Genes: FUT1 or FUT2

7. HMR 0867, EC 2.4.1.40
   IV2Fuc-Lc4Cer + UDP-N-acetyl-D-galactosamine -> type I A glycolipid + UDP  (cytosol)
   Genes: ABO or ENSG00000256062

8. 3-Galactosyl-N-Acetylglucosaminide 4-Alpha-L-Fucosyltransferase, EC 2.4.1.65
   GDP-L-fucose + type I A glycolipid -> fucacgalfucgalacglcgalgluside heparan sulfate + GDP  (cytosol)
   Genes: FUT5 or FUT6 or FUT3

9. Fucosylgalactoside 3-Alpha-Galactosyltransferase, EC 2.4.1.37
   IV2Fuc-Lc4Cer + UDP-galactose -> type I B glycolipid + UDP  (cytosol)
   Genes: ABO or ENSG00000256062

10. 3-Galactosyl-N-Acetylglucosaminide 4-Alpha-L-Fucosyltransferase, EC 2.4.1.65
   G00040 + GDP <-> GDP-L-fucose + type I B glycolipid  (cytosol)
   Genes: FUT5 or FUT6 or FUT3

11. HMR_0866, EC 2.4.1.69
   G00038 + GDP-L-fucose -> GDP + type I B glycolipid  (cytosol)
   Genes: FUT1 or FUT2

12. HMR_0871, EC 2.4.1.65
   GDP-L-fucose + IV2Fuc-Lc4Cer -> GDP + IV2Fuc,III4Fuc-Lc4Cer  (cytosol)
   Genes: FUT5 or FUT6 or FUT3

13. 4-Galactosyl-N-Acetylglucosaminide 3-Alpha-L-Fucosyltransferase, EC 2.4.1.152, 2.4.1.-
   GDP-L-fucose + sialyl-3-paragloboside -> GDP + IV3NeuAc,III3Fuc-nLc4Cer  (cytosol)
   Genes: FUT9 or FUT7 or FUT4

14. HMR_0880, EC 2.4.1.69
   GDP-L-fucose + nLc5Cer(G00051) -> GDP + type II B antigen  (cytosol)
   Genes: FUT1 or FUT2

15. HMR_0882, EC 2.4.1.152, 2.4.1.-
   GDP-L-fucose + IV2Fuc-nLc4Cer -> GDP + III3,IV2Fuc-nLc4Cer  (cytosol)
   Genes: FUT9 or FUT7 or FUT4

16. HMR_0883, EC 2.4.1.69
   GDP-L-fucose + paragloboside -> GDP + IV2Fuc-nLc4Cer  (cytosol)
   Genes: FUT1 or FUT2

17. HMR_0881, EC 2.4.1.37
   IV2Fuc-nLc4Cer + UDP-galactose -> type II B antigen + UDP  (cytosol)
   Genes: ABO or ENSG00000256062

18. HMR_0884, EC 2.4.1.40
   IV2Fuc-nLc4Cer + UDP-N-acetyl-D-galactosamine -> type II A antigen + UDP  (cytosol)
   Genes: ABO or ENSG00000256062

19. HMR_0885, EC 2.4.1.-
   type II A antigen + UDP-galactose -> G00057 + UDP  (cytosol)

20. HMR_0886, EC 2.4.1.69
   G00057 + GDP-L-fucose -> GDP + type III H glycolipid  (cytosol)
   Genes: FUT1 or FUT2

21. HMR_0887, EC 2.4.1.40
   type III H glycolipid + UDP-N-acetyl-D-galactosamine -> type III A glycolipid + UDP  (cytosol)
   Genes: ABO or ENSG00000256062

22. HMR_0888, EC 2.4.1.152, 2.4.1.65, 2.4.1.-
   GDP-L-fucose + paragloboside -> GDP + III3Fuc-nLc4Cer  (cytosol)
   Genes: FUT5 or FUT6 or FUT3 or FUT9 or FUT4

23. HMR_0893, EC 2.4.1.152, 2.4.1.65, 2.4.1.-
   GDP-L-fucose + nLc8Cer -> G00084 + GDP  (cytosol)
   Genes: FUT5 or FUT6 or FUT3 or FUT9 or FUT4

24. HMR_0894, EC 2.4.1.152, 2.4.1.65, 2.4.1.-
   G00084 + GDP-L-fucose -> G00085 + GDP  (cytosol)
   Genes: FUT5 or FUT6 or FUT3 or FUT9 or FUT4

25. HMR_0895, EC 2.4.1.152, 2.4.1.65, 2.4.1.-
   G00085 + GDP-L-fucose -> G00086 + GDP  (cytosol)
   Genes: FUT5 or FUT6 or FUT3 or FUT9 or FUT4

26. HMR_0896, EC 2.4.1.152, 2.4.1.65, 2.4.1.-
   GDP-L-fucose + nLc6Cer -> GDP + V3Fuc-nLc6Cer  (cytosol)
   Genes: FUT5 or FUT6 or FUT3 or FUT9 or FUT4

27. HMR_0897, EC 2.4.1.152, 2.4.1.65, 2.4.1.-
   GDP-L-fucose + V3Fuc-nLc6Cer -> GDP + V3Fuc,III3Fuc-nLc6Cer  (cytosol)
   Genes: FUT5 or FUT6 or FUT3 or FUT9 or FUT4

28. HMR_0898, EC 2.4.1.69
   GDP-L-fucose + nLc6Cer -> GDP + VI2Fuc-nLc6  (cytosol)
   Genes: FUT1 or FUT2

29. HMR_0899, EC 2.4.1.152, 2.4.1.65, 2.4.1.-
   GDP-L-fucose + VI2Fuc-nLc6 -> G00081 + GDP  (cytosol)
   Genes: FUT5 or FUT6 or FUT3 or FUT9 or FUT4

30. HMR_0900, EC 2.4.1.152, 2.4.1.65, 2.4.1.-
   G00081 + GDP-L-fucose -> G00082 + GDP  (cytosol)
   Genes: FUT5 or FUT6 or FUT3 or FUT9 or FUT4

31. HMR_0901, EC 2.4.1.37
   UDP-galactose + VI2Fuc-nLc6 -> G00083 + UDP  (cytosol)
   Genes: ABO or ENSG00000256062

32. HMR_0902, EC 2.4.1.40
   UDP-N-acetyl-D-galactosamine + VI2Fuc-nLc6 -> G00072 + UDP  (cytosol)
   Genes: ABO or ENSG00000256062

33. HMR_0903, EC 2.4.1.-
   G00072 + UDP-galactose -> G00073 + UDP  (cytosol)

34. HMR_0904, EC 2.4.1.69
   G00073 + GDP-L-fucose -> G00074 + GDP  (cytosol)
   Genes: FUT1 or FUT2

35. HMR_0905, EC 2.4.1.40
   G00074 + UDP-N-acetyl-D-galactosamine -> type IIIAb + UDP  (cytosol)
   Genes: ABO or ENSG00000256062

36. Galactoside 2-Alpha-L-Fucosyltransferase, EC 2.4.1.69
   GDP-L-fucose + iso-nLc8Cer -> GDP + monofucosyllactoisooctaosylceramide  (cytosol)
   Genes: FUT1 or FUT2

37. Galactoside 2-Alpha-L-Fucosyltransferase, EC 2.4.1.69
   GDP-L-fucose + monofucosyllactoisooctaosylceramide -> G00079 + GDP  (cytosol)
   Genes: FUT1 or FUT2

38. 4-Galactosyl-N-Acetylglucosaminide 3-Alpha-L-Fucosyltransferase, EC 2.4.1.152, 2.4.1.65, 2.4.1.-
   GDP-L-fucose + nLc6Cer -> GDP + III3Fuc-nLc6Cer  (cytosol)
   Genes: FUT5 or FUT6 or FUT3 or FUT9 or FUT4

39. HMR_0865, EC 2.4.1.87
   lc4Cer + UDP-galactose -> G00038 + UDP  (cytosol)

40. HMR 0875, EC 2.4.1.-
   lc3Cer + UDP-galactose -> paragloboside + UDP  (cytosol)
   Genes: B4GALT1 or B4GALT2 or B4GALT4 or B4GALT3

41. Neolactotetraosylceramide Alpha-2, 3-Sialyltransferase, EC 2.4.99.10
   CMP-N-acetylneuraminate + paragloboside -> CMP + sialyl-3-paragloboside  (cytosol)
   Genes: ST3GAL6

42. Alpha-N-Acetylneuraminate Alpha-2, 8-Sialyltransferase, EC 2.4.99.8
   CMP-N-acetylneuraminate + sialyl-3-paragloboside -> 3,8-LD1 + CMP  (cytosol)
   Genes: ST8SIA1

43. HMR_0879, EC 2.4.1.87
   paragloboside + UDP-galactose -> nLc5Cer(G00051) + UDP  (cytosol)

44. N-Acetyllactosaminide Beta-1, 3-N-Acetylglucosaminyltransferase, EC 2.4.1.149, 2.4.1.-
   paragloboside + UDP-N-acetylglucosamine -> nLc5Cer + UDP  (cytosol)
   Genes: B3GNT2 or B4GAT1 or B3GNT4 or B3GNT3

45. HMR 0890, EC 2.4.1.-
   nLc5Cer + UDP-galactose -> nLc6Cer + UDP  (cytosol)
   Genes: B4GALT1 or B4GALT2 or B4GALT4 or B4GALT3

46. HMR_0891, EC 2.4.1.149, 2.4.1.-
   nLc6Cer + UDP-N-acetylglucosamine -> nLc7Cer + UDP  (cytosol)
   Genes: B3GNT2 or B4GAT1 or B3GNT4 or B3GNT3

47. HMR_0892, EC 2.4.1.-
   nLc7Cer + UDP-galactose -> nLc8Cer + UDP  (cytosol)

48. HMR 0906, EC 2.4.1.150
   nLc6Cer + UDP-N-acetylglucosamine -> G00077 + UDP  (cytosol)
   Genes: GCNT2

49. HMR 0907, EC 2.4.1.-
   G00077 + UDP-galactose -> iso-nLc8Cer + UDP  (cytosol)

50. HMR 0910, EC 2.4.99.10
   CMP-N-acetylneuraminate + nLc6Cer -> CMP + VI3NeuAc-nLc6Cer  (cytosol)
   Genes: ST3GAL6

51. UDP-Alpha-D-Galactose:Sphingosine 1-Beta-Galactosyltransferase, EC 2.4.1.23
   sphingosine + UDP-galactose <-> psychosine + UDP  (cytosol)

Genes: B3GNT5, B3GALT2, B3GALT1, B3GALT5, ST3GAL4, ST3GAL3, FUT5, FUT6, FUT3, FUT1, FUT2, ABO, ENSG00000256062, B4GALT1, B4GALT2, B4GALT4, B4GALT3, ST3GAL6, ST8SIA1, FUT9, FUT7, FUT4, B3GNT2, B4GAT1, B3GNT4, B3GNT3, GCNT2